Aminosugar metabolism in Enterobacter asburiae L1
Subsystem of AGORA2 Enterobacter asburiae L1, a genome-scale metabolic model of Enterobacter asburiae L1, version 2.01. It holds 14 reactions and 12 genes.

1. Hexosaminidase (AHEXASE3), EC 3.2.1.52
   N,N-diacetylchitobiose + H2O ⇌ 2 N-acetyl-D-glucosamine  (cytosol)
   Genes: DI57_RS16025

2. N-Acetylglucosamine Kinase (ACGAMK), EC 2.7.1.59
   N-acetyl-D-glucosamine + ATP → N-acetyl-D-glucosamine 6-phosphate(2-) + ADP + H+  (cytosol)

3. N-Acetylglucosamine-6-Phosphate Deacetylase (AGDC), EC 3.5.1.25
   N-acetyl-D-glucosamine 6-phosphate(2-) + H2O → Acetate + D-Glucosamine 6-phosphate  (cytosol)
   Genes: DI57_RS12420

4. Glucosamine-6-Phosphate Deaminase (G6PDA), EC 3.5.99.6
   D-Glucosamine 6-phosphate + H2O → D-Fructose 6-phosphate + Ammonium  (cytosol)
   Genes: DI57_RS12415

5. Glutamine-Fructose-6-Phosphate Transaminase (GF6PTA), EC 2.6.1.16
   D-Fructose 6-phosphate + L-glutamine → D-Glucosamine 6-phosphate + L-glutamate  (cytosol)
   Genes: DI57_RS18515

6. N-acetylmannosamine 6-phosphate epimerase (AMANAPEr), EC 5.1.3.9
   N-acetyl-D-mannosamine 6-phosphate(2-) ⇌ N-acetyl-D-glucosamine 6-phosphate(2-)  (cytosol)
   Genes: DI57_RS01415

7. Hexokinase (D-Glucosamine:ATP) (HEX10), EC 2.7.1.1, 2.7.1.8
   ATP + D-Glucosamine → ADP + D-Glucosamine 6-phosphate + H+  (cytosol)

8. UDP-N-Acetylglucosamine Diphosphorylase (UAGDP), EC 2.7.7.23
   N-Acetyl-D-glucosamine 1-phosphate + H+ + UTP → Diphosphate + UDP-N-acetyl-alpha-D-glucosamine(2-)  (cytosol)
   Genes: DI57_RS18520 and DI57_RS18520

9. UDP-N-acetylglucosamine 2-epimerase (UAG2E), EC 5.1.3.14
   UDP-N-acetyl-alpha-D-glucosamine(2-) ⇌ UDP-N-acetyl-D-mannosamine  (cytosol)
   Genes: DI57_RS19255

10. UDP-N-acetyl-D-mannosamine oxidoreductase (UACMAMO), EC 1.1.1.336
   H2O + 2 NAD+ + UDP-N-acetyl-D-mannosamine → 3 H+ + 2 NADH + UDP-N-acetyl-D-mannosaminouronate  (cytosol)
   Genes: DI57_RS19260

11. UDP-N-acetyl-D-glucosamine 2-epimerase (Hydrolysis) (UAG2EMA), EC 3.2.1.183, 5.1.3.14, 5.1.3.7
   H2O + UDP-N-acetyl-alpha-D-glucosamine(2-) ⇌ N-acetyl-D-mannosamine + H+ + UDP  (cytosol)
   Genes: DI57_RS19255

12. UDP-N-Acetylglucosamine 4-Epimerase (UAG4E), EC 5.1.3.7
   UDP-N-acetyl-alpha-D-glucosamine(2-) ⇌ UDP-N-acetyl-D-galactosamine(2-)  (cytosol)
   Genes: DI57_RS12100 or (DI57_RS04605 or DI57_RS12100)

13. UDP-N-acetylglucosamine acyltransferase (UAGAAT), EC 2.3.1.129
   (R)-3-Hydroxytetradecanoyl-[acyl-carrier protein] + UDP-N-acetyl-alpha-D-glucosamine(2-) ⇌ acyl carrier protein + UDP-3-O-(3-hydroxytetradecanoyl)-N-acetylglucosamine  (cytosol)
   Genes: DI57_RS14435

14. UDP-N-acetylglucosamine 1-carboxyvinyltransferase (EC 2.5.1.7) (UAGCVT_r)
   Phosphoenolpyruvate + UDP-N-acetyl-alpha-D-glucosamine(2-) ⇌ phosphate + UDP-N-acetyl-3-O-(1-carboxyvinyl)-D-glucosamine  (cytosol)
   Genes: DI57_RS21010